Pathway: Glutathione metabolism - Leuconostoc mesenteroides KFRI-MG
KEGG pathway lmk00480
Organism: Leuconostoc mesenteroides KFRI-MG (Prokaryotes > Bacteria > Bacilli > Leuconostoc)
Derived from the reference map by orthology, which does not show that the pathway is active here.
Class: Metabolism > Metabolism of other amino acids

Reactions
* L-Glutamate => gamma-L-Glutamyl-L-cysteine. ATP + L-Glutamate + L-Cysteine <=> ADP + Orthophosphate + gamma-L-Glutamyl-L-cysteine (R00894, EC 6.3.2.2). Catalysed by glutamate---cysteine ligase: LMES_1799.
* NADPH + Glutathione disulfide => NADP+ + Glutathione. 2 Glutathione + NADP+ <=> Glutathione disulfide + NADPH + H+ (R00115, EC 1.8.1.7). Catalysed by glutathione reductase (NADPH): LMES_0730, LMES_0870.
* Glutathione => Glutathione disulfide. Hydrogen peroxide + 2 Glutathione <=> Glutathione disulfide + 2 H2O (R00274, EC 1.11.1.9). Catalysed by glutathione peroxidase: LMES_0007.
* Cys-Gly => Glycine + L-Cysteine. Cys-Gly + H2O <=> L-Cysteine + Glycine (R00899, EC 3.4.11.2). Catalysed by aminopeptidase N: LMES_0436.
* R-S-Cysteinylglycine => S-Substituted L-cysteine + Glycine. R-S-Cysteinylglycine + H2O <=> S-Substituted L-cysteine + Glycine (R04951, EC 3.4.11.2). Catalysed by aminopeptidase N: LMES_0436.
* NADP+ => NADPH. 6-Phospho-D-gluconate + NADP+ <=> D-Ribulose 5-phosphate + CO2 + NADPH + H+ (R01528, EC 1.1.1.44). Catalysed by 6-phosphogluconate dehydrogenase: LMES_0848, LMES_0480.
* NADP+ => NADPH. beta-D-Glucose 6-phosphate + NADP+ <=> D-Glucono-1,5-lactone 6-phosphate + NADPH + H+ (R02736, EC 1.1.1.363, 1.1.1.49). Catalysed by glucose-6-phosphate 1-dehydrogenase: LMES_1766.
